One subsystem of UTI89 (AuReMe/MeneVal), a genome-scale metabolic model of an organism or community that the file does not name: 4 reactions and 4 genes.

reaction | equation | compartment | EC | gene rule | PMID
purine nucleoside phosphorylase | adenosine + phosphate ⇌ adenine + α-D-ribose-1-phosphate | cytosol | - | UTI89_C5155 | -
purine nucleoside phosphorylase | phosphate + guanosine ⇌ guanine + α-D-ribose-1-phosphate | cytosol | - | UTI89_C5155 | -
uridine phosphorylase | phosphate + uridine ⇌ α-D-ribose-1-phosphate + uracil | cytosol | - | (UTI89_C4411) or (UTI89_C2528) | -
uridine/cytidine kinase | cytidine + ATP → CMP + ADP + H+ | cytosol | - | UTI89_C2342 | -

Subsystem: nucleoside and nucleotide degradation (archaea)